cotewii_protein (tomstoten/bionetwork_project): Folate biosynthesis
Organism: an organism or community that the file does not name
7 reactions and 2 genes.
The model file names no subsystems; reactions are grouped by the subsystem or pathway that their identifiers have in BiGG, VMH, KEGG or MetaCyc, so a group may be only a fragment of its pathway.
Gene identifiers with a prefix, such as myt:MYE_00790, appear to be sequence matches in KEGG and can belong to other species.

1. Folylpolyglutamate synthase, EC 6.3.2.17
   ATP + L-Glutamate + Tetrahydrofolate ⇌ THF-L-glutamate + ADP + Phosphate + H+  (cytosol)
   Genes: myt:MYE_00790

2. Tetrahydrofolyl-[Glu](n):L-glutamate gamma-ligase (ADP-forming), EC 6.3.2.17
   ATP + L-Glutamate ⇌ ADP + Phosphate + THF-L-glutamate  (cytosol)
   Genes: myt:MYE_00790

3. 7,8-dihydrofolate synthetase, EC 6.3.2.12, 6.3.2.17
   Dihydropteroate + ATP + L-Glutamate → ADP + Phosphate + H+ + Dihydrofolate  (cytosol)
   Genes: myt:MYE_00790

4. Gtp 8,9-Hydrolase, EC 3.5.4.16
   H2O + GTP → Formamidopyrimidine nucleoside triphosphate + H+  (cytosol)
   Genes: myt:MYE_01605

5. Formamidopyrimidine Nucleoside Triphosphate Amidohydrolase, EC 3.5.4.16
   H2O + Formamidopyrimidine nucleoside triphosphate ⇌ Formate + 2,5-Diaminopyrimidine nucleoside triphosphate + H+  (cytosol)
   Genes: myt:MYE_01605

6. 2,5-Diaminopyrimidine Nucleoside Triphosphate Mutase, EC 3.5.4.16
   2,5-Diaminopyrimidine nucleoside triphosphate ⇌ 2,5-Diamino-6-(5'-triphosphoryl-3',4'-trihydroxy-2'-oxopentyl)- amino-4-oxopyrimidine  (cytosol)
   Genes: myt:MYE_01605

7. 2-Amino-4-Hydroxy-6-(Erythro-1,2,3-Trihydroxypropyl) Dihydropteridine Triphosphate Hydrolase, EC 3.5.4.16
   2,5-Diamino-6-(5'-triphosphoryl-3',4'-trihydroxy-2'-oxopentyl)- amino-4-oxopyrimidine → 7,8-Dihydroneopterin 3'-triphosphate + H2O  (cytosol)
   Genes: myt:MYE_01605